Aminoacyl-tRNA biosynthesis in Buchnera aphidicola (Cinara tujafilina)
Subsystem of Path2Models BMID000000140696, a genome-scale metabolic model of Buchnera aphidicola (Cinara tujafilina). It holds 22 reactions and 46 genes.
The model assigns no subsystems; reactions are grouped by the KEGG pathway of their KEGG reaction, so a group may be only a fragment of its pathway. Arrows are two-way because the pipeline did not curate directions.

1. 10-Formyltetrahydrofolate:L-methionyl-tRNA N-formyltransferase, EC 2.1.2.9
   (6S)-5,6,7,8-tetrahydrofolate + N-formylmethionyl-tRNA(fMet) <=> 10-formyltetrahydrofolate(2-) + Met-tRNA(Met)  (intracellular)
   Genes: BCTU_325

2. L-Methionine:tRNAMet ligase (AMP-forming), EC 6.1.1.10
   H(+) + diphosphate(3-) + AMP + Met-tRNA(Met) <=> ATP + L-methionine zwitterion + tRNA(Met)  (intracellular)
   Genes: BCTU_073 or MetaCyc_BU109_MONOMER

3. L-glutamate:tRNA(Glu) ligase (AMP-forming), EC 6.1.1.17, 6.1.1.24
   ATP + L-glutamate + tRNA(Glu) <=> diphosphate(3-) + AMP + L-glutamyl-tRNA(Glu)  (intracellular)
   Genes: BCTU_041 or MetaCyc_BU070_MONOMER

4. L-Isoleucine:tRNA(Ile) ligase (AMP-forming), EC 6.1.1.5
   H(+) + diphosphate(3-) + AMP + L-isoleucyl-tRNA(Ile) <=> L-isoleucine zwitterion + ATP + tRNA(Ile)  (intracellular)
   Genes: BCTU_097 or MetaCyc_BU149_MONOMER

5. L-Asparagine:tRNA(Asn) ligase (AMP-forming), EC 6.1.1.22
   H(+) + diphosphate(3-) + AMP + Asn-tRNA(Asn) <=> L-asparagine zwitterion + ATP + tRNA(Asn)  (intracellular)
   Genes: BCTU_234 or MetaCyc_BU360_MONOMER

6. L-Histidine:tRNA(His) ligase (AMP-forming), EC 6.1.1.21
   H(+) + diphosphate(3-) + AMP + L-histidyl-tRNA(His) <=> L-histidine zwitterion + ATP + tRNA(His)  (intracellular)
   Genes: BCTU_188 or MetaCyc_BU288_MONOMER

7. L-Phenylalanine:tRNA(Ala) ligase (AMP-forming), EC 6.1.1.20
   H(+) + diphosphate(3-) + AMP + L-phenylalanyl-tRNA(Phe) <=> ATP + tRNA(Phe) + L-phenylalanine  (intracellular)
   Genes: BCTU_084 or BCTU_085 or MetaCyc_BU129_MONOMER or MetaCyc_BU130_MONOMER

8. L-Arginine:tRNA(Arg) ligase (AMP-forming), EC 6.1.1.19
   2 H(+) + diphosphate(3-) + AMP + Arg-tRNA(Arg) <=> ATP + L-argininium(1+) + tRNA(Arg)  (intracellular)
   Genes: BCTU_155 or MetaCyc_BU242_MONOMER

9. L-Glutamine:tRNA(Gln) ligase (AMP-forming), EC 6.1.1.18
   H(+) + diphosphate(3-) + AMP + Gln-tRNA(Gln) <=> ATP + L-glutamine zwitterion + tRNA(Gln)  (intracellular)
   Genes: BCTU_277 or MetaCyc_BU415_MONOMER

10. L-Cysteine:tRNA(Cys) ligase (AMP-forming), EC 6.1.1.16
   H(+) + ATP + L-cysteine zwitterion + tRNA(Cys) <=> diphosphate(3-) + AMP + L-cysteinyl-tRNA(Cys)  (intracellular)
   Genes: BCTU_317 or MetaCyc_BU487_MONOMER

11. glycine:tRNA(Gly) ligase (AMP-forming), EC 6.1.1.14
   H(+) + diphosphate(3-) + AMP + glycyl-tRNA(Gly) <=> glycine + ATP + tRNA(Gly)  (intracellular)
   Genes: BCTU_087 or BCTU_088 or MetaCyc_BU135_MONOMER or MetaCyc_BU136_MONOMER

12. L-Aspartate:tRNA(Asp) ligase (AMP-forming), EC 6.1.1.12, 6.1.1.23
   ATP + L-aspartate(1-) + tRNA(Asp) <=> diphosphate(3-) + AMP + L-aspartyl-tRNA(Asn)  (intracellular)
   Genes: BCTU_206 or MetaCyc_BU316_MONOMER

13. L-Serine:tRNA(Ser) ligase (AMP-forming), EC 6.1.1.11
   H(+) + diphosphate(3-) + AMP + L-seryl-tRNA(Ser) <=> ATP + L-serine + tRNA(Ser)  (intracellular)
   Genes: BCTU_203 or MetaCyc_BU313_MONOMER

14. L-serine:tRNASec ligase (AMP-forming), EC 6.1.1.11
   H(+) + ATP + L-serine + tRNA(Sec) <=> diphosphate(3-) + AMP + L-seryl-tRNA(Sec)  (intracellular)
   Genes: BCTU_203 or MetaCyc_BU313_MONOMER

15. L-Valine:tRNAVal ligase (AMP-forming), EC 6.1.1.9
   H(+) + diphosphate(3-) + AMP + L-valyl-tRNA(Val) <=> L-valine zwitterion + ATP + tRNA(Val)  (intracellular)
   Genes: BCTU_237 or MetaCyc_BU366_MONOMER

16. L-Alanine:tRNA(Ala) ligase (AMP-forming), EC 6.1.1.7
   H(+) + diphosphate(3-) + AMP + Ala-tRNA(Ala) <=> ATP + L-alanine zwitterion + tRNA(Ala)  (intracellular)
   Genes: BCTU_267 or MetaCyc_BU403_MONOMER

17. L-Lysine:tRNALys ligase (AMP-forming), EC 6.1.1.6
   H(+) + ATP + L-lysinium(1+) + MNXM95609 <=> diphosphate(3-) + AMP + L-lysyl-tRNA(Lys)  (intracellular)
   Genes: BCTU_284 or MetaCyc_BU437_MONOMER or MetaCyc_BU582_MONOMER

18. L-Leucine:tRNA(Leu) ligase (AMP-forming), EC 6.1.1.4
   H(+) + diphosphate(3-) + AMP + Leu-tRNA(Leu) <=> L-leucine zwitterion + ATP + tRNA(Leu)  (intracellular)
   Genes: BCTU_288 or MetaCyc_BU444_MONOMER

19. L-Threonine:tRNA(Thr) ligase (AMP-forming), EC 6.1.1.3
   H(+) + diphosphate(3-) + AMP + L-threonyl-tRNA(Thr) <=> L-threonine zwitterion + ATP + tRNA(Thr)  (intracellular)
   Genes: BCTU_080 or MetaCyc_BU125_MONOMER

20. L-Tryptophan -tRNA(Trp) ligase (AMP-forming), EC 6.1.1.2
   H(+) + diphosphate(3-) + AMP + L-tryptophyl-tRNA(Trp) <=> ATP + tRNA(Trp) + L-tryptophan zwitterion  (intracellular)
   Genes: BCTU_361 or MetaCyc_BU536_MONOMER

21. L-Tyrosine:tRNA(Tyr) ligase (AMP-forming), EC 6.1.1.1
   H(+) + diphosphate(3-) + AMP + L-tyrosyl-tRNA(Tyr) <=> ATP + L-tyrosine zwitterion + tRNA(Tyr)  (intracellular)
   Genes: BCTU_077 or MetaCyc_BU121_MONOMER

22. L-proline:tRNA(Pro) ligase (AMP-forming), EC 6.1.1.15
   H(+) + diphosphate(3-) + AMP + L-prolyl-tRNA(Pro) <=> L-proline + ATP + tRNA(Pro)  (intracellular)
   Genes: BCTU_152 or MetaCyc_BU239_MONOMER